Fatty acid biosynthesis (odd-chain) in Homo sapiens
Subsystem of model (SysBioChalmers/EnzymeConstrained_humanModels), a genome-scale metabolic model of Homo sapiens. It holds 29 reactions and 1 gene.

- [ACP] + propanoyl-CoA -> CoA + propanoyl-[ACP] in the cytosol. HMR_2227 (EC 2.3.1.85), encoded by FASN.
- H+ + malonyl-[ACP] + propanoyl-[ACP] -> [ACP] + 3-oxopentanoyl-[ACP] + CO2 in the cytosol. HMR_2228 (EC 2.3.1.85), encoded by FASN.
- 3-oxopentanoyl-[ACP] + H+ + NADPH -> 3-hydroxypentanoyl-[ACP] + NADP+ in the cytosol. HMR_2229 (EC 2.3.1.85), encoded by FASN.
- 3-hydroxypentanoyl-[ACP] -> (2E)-pentenoyl-[ACP] + H2O in the cytosol. HMR_2230 (EC 2.3.1.85), encoded by FASN.
- (2E)-pentenoyl-[ACP] + H+ + NADPH -> NADP+ + pentanoyl-[ACP] in the cytosol. HMR_2231 (EC 2.3.1.85), encoded by FASN.
- H+ + malonyl-[ACP] + pentanoyl-[ACP] -> [ACP] + 3-oxoheptanoyl-[ACP] + CO2 in the cytosol. HMR_2232 (EC 2.3.1.85), encoded by FASN.
- 3-oxoheptanoyl-[ACP] + H+ + NADPH -> 3-hydroxyheptanoyl-[ACP] + NADP+ in the cytosol. HMR_2233 (EC 2.3.1.85), encoded by FASN.
- 3-hydroxyheptanoyl-[ACP] -> (2E)-heptenoyl-[ACP] + H2O in the cytosol. HMR_2234 (EC 2.3.1.85), encoded by FASN.
- (2E)-heptenoyl-[ACP] + H+ + NADPH -> heptanoyl-[ACP] + NADP+ in the cytosol. HMR_2235 (EC 2.3.1.85), encoded by FASN.
- H+ + heptanoyl-[ACP] + malonyl-[ACP] -> [ACP] + 3-oxononanoyl-[ACP] + CO2 in the cytosol. HMR_2236 (EC 2.3.1.85), encoded by FASN.
- 3-oxononanoyl-[ACP] + H+ + NADPH -> 3-hydroxynonanoyl-[ACP] + NADP+ in the cytosol. HMR_2237 (EC 2.3.1.85), encoded by FASN.
- 3-hydroxynonanoyl-[ACP] -> (2E)-nonenoyl-[ACP] + H2O in the cytosol. HMR_2238 (EC 2.3.1.85), encoded by FASN.
- (2E)-nonenoyl-[ACP] + H+ + NADPH -> NADP+ + nonanoyl-[ACP] in the cytosol. HMR_2239 (EC 2.3.1.85), encoded by FASN.
- H+ + malonyl-[ACP] + nonanoyl-[ACP] -> [ACP] + 3-oxoundecanoyl-[ACP] + CO2 in the cytosol. HMR_2240 (EC 2.3.1.85), encoded by FASN.
- 3-oxoundecanoyl-[ACP] + H+ + NADPH -> 3-hydroxyundecanoyl-[ACP] + NADP+ in the cytosol. HMR_2241 (EC 2.3.1.85), encoded by FASN.
- 3-hydroxyundecanoyl-[ACP] -> (2E)-undecenoyl-[ACP] + H2O in the cytosol. HMR_2242 (EC 2.3.1.85), encoded by FASN.
- (2E)-undecenoyl-[ACP] + H+ + NADPH -> NADP+ + undecanoyl-[ACP] in the cytosol. HMR_2243 (EC 2.3.1.85), encoded by FASN.
- H+ + malonyl-[ACP] + undecanoyl-[ACP] -> [ACP] + 3-oxotridecanoyl-[ACP] + CO2 in the cytosol. HMR_2244 (EC 2.3.1.85), encoded by FASN.
- 3-oxotridecanoyl-[ACP] + H+ + NADPH -> 3-hydroxytridecanoyl-[ACP] + NADP+ in the cytosol. HMR_2245 (EC 2.3.1.85), encoded by FASN.
- 3-hydroxytridecanoyl-[ACP] -> (2E)-tridecenoyl-[ACP] + H2O in the cytosol. HMR_2246 (EC 2.3.1.85), encoded by FASN.
- (2E)-tridecenoyl-[ACP] + H+ + NADPH -> NADP+ + tridecanoyl-[ACP] in the cytosol. HMR_2247 (EC 2.3.1.85), encoded by FASN.
- H+ + malonyl-[ACP] + tridecanoyl-[ACP] -> [ACP] + 3-oxopentadecanoyl-[ACP] + CO2 in the cytosol. HMR_2249 (EC 2.3.1.85), encoded by FASN.
- 3-oxopentadecanoyl-[ACP] + H+ + NADPH -> 3-hydroxypentadecanoyl-[ACP] + NADP+ in the cytosol. HMR_2250 (EC 2.3.1.85), encoded by FASN.
- 3-hydroxypentadecanoyl-[ACP] -> (2E)-pentadecenoyl-[ACP] + H2O in the cytosol. HMR_2251 (EC 2.3.1.85), encoded by FASN.
- (2E)-pentadecenoyl-[ACP] + H+ + NADPH -> NADP+ + pentadecanoyl-[ACP] in the cytosol. HMR_2252 (EC 2.3.1.85), encoded by FASN.
- H+ + malonyl-[ACP] + pentadecanoyl-[ACP] -> [ACP] + 3-oxoheptadecanoyl-[ACP] + CO2 in the cytosol. HMR_2254 (EC 2.3.1.85), encoded by FASN.
- 3-oxoheptadecanoyl-[ACP] + H+ + NADPH -> 3-hydroxyheptadecanoyl-[ACP] + NADP+ in the cytosol. HMR_2255 (EC 2.3.1.85), encoded by FASN.
- 3-hydroxyheptadecanoyl-[ACP] -> (2E)-heptadecenoyl-[ACP] + H2O in the cytosol. HMR_2256 (EC 2.3.1.85), encoded by FASN.
- (2E)-heptadecenoyl-[ACP] + H+ + NADPH -> heptadecanoyl-[ACP] + NADP+ in the cytosol. HMR_2257 (EC 2.3.1.85), encoded by FASN.